Path2Models BMID000000141113: Pyrimidine metabolism
Organism: Tetragenococcus halophilus (strain DSM 20338 / JCM 20259 / NCIMB 9735 / NBRC 12172)
72 reactions and 72 genes.
The model assigns no subsystems; reactions are grouped by the KEGG pathway of their KEGG reaction, so a group may be only a fragment of its pathway. Arrows are two-way because the pipeline did not curate directions.

1. ATP:UMP phosphotransferase (MNXR56029_i), EC 2.7.4.14, 2.7.4.22, 2.7.4.25, 2.7.4.4
   UDP + ADP ⇌ ATP + UMP(2-)  (intracellular)
   Genes: TEH_19660 or TEH_20040 or MetaCyc_GJV6_1987_MONOMER or MetaCyc_GJV6_2025_MONOMER

2. UMP:diphosphate phospho-alpha-D-ribosyltransferase (MNXR56037_i), EC 2.4.2.9
   uracil + 5-phosphoribosyl diphosphate ⇌ diphosphate(3-) + UMP(2-)  (intracellular)
   Genes: TEH_01670 or TEH_13820 or MetaCyc_GJV6_168_MONOMER or MetaCyc_GJV6_1397_MONOMER

3. Orotidine-5'-phosphate:diphosphate phospho-alpha-D-ribosyl-transferase (MNXR55810_i), EC 2.4.2.10
   orotate + 5-phosphoribosyl diphosphate ⇌ diphosphate(3-) + orotidine 5'-phosphate(3-)  (intracellular)
   Genes: TEH_13890 or MetaCyc_GJV6_1404_MONOMER

4. orotidine-5'-phosphate carboxy-lyase (UMP-forming) (MNXR3967_i), EC 4.1.1.23
   H(+) + orotidine 5'-phosphate(3-) ⇌ CO(2) + UMP(2-)  (intracellular)
   Genes: TEH_13880 or MetaCyc_GJV6_1403_MONOMER

5. N-Carbamoyl-beta-alanine amidohydrolase (MNXR5290_i), EC 3.5.1.6
   2 H(+) + H2O + N-carbamoyl-beta-alaninate ⇌ CO(2) + beta-alanine zwitterion + NH4(+)  (intracellular)

6. UTP:ammonia ligase (ADP-forming) (MNXR1317_i), EC 6.3.4.2
   2 H(+) + CTP(3-) + ADP + phosphate ⇌ UTP (3-) + NH4(+) + ATP  (intracellular)
   Genes: TEH_09860

7. Cytidine aminohydrolase (MNXR1374_i), EC 3.5.4.5
   H(+) + H2O + cytidine ⇌ NH4(+) + uridine  (intracellular)
   Genes: TEH_23000 or MetaCyc_GJV6_2339_MONOMER

8. Cytosine aminohydrolase (MNXR1306_i), EC 3.5.4.1
   H(+) + H2O + cytosine ⇌ NH4(+) + uracil  (intracellular)
   Genes: TEH_05430

9. dCMP aminohydrolase (MNXR1461_i), EC 3.5.4.12, 3.5.4.14
   H(+) + H2O + dCMP(2-) ⇌ NH4(+) + dUMP  (intracellular)
   Genes: TEH_14480 or MetaCyc_GJV6_1463_MONOMER

10. dUTP nucleotidohydrolase (MNXR1816_i), EC 3.6.1.19, 3.6.1.23
   H2O + dUTP(3-) ⇌ H(+) + diphosphate(3-) + dUMP  (intracellular)
   Genes: TEH_00200 or MetaCyc_GJV6_21_MONOMER

11. ATP:dUMP phosphotransferase (MNXR56041_i), EC 2.7.4.14, 2.7.4.22, 2.7.4.25, 2.7.4.4, 2.7.4.9, 2.7.4.-
   dUDP + ADP ⇌ dUMP + ATP  (intracellular)
   Genes: TEH_07090

12. ATP:deoxyuridine 5'-phosphotransferase (MNXR1812_i), EC 2.7.1.21, 2.7.1.76
   H(+) + dUMP + ADP ⇌ ATP + 2'-deoxyuridine  (intracellular)
   Genes: TEH_01620 or MetaCyc_GJV6_163_MONOMER

13. Deoxycytidine aminohydrolase (MNXR1478_i), EC 3.5.4.14, 3.5.4.5
   H(+) + H2O + 2'-deoxycytidine ⇌ NH4(+) + 2'-deoxyuridine  (intracellular)
   Genes: TEH_23000

14. deoxyuridine:orthophosphate 2-deoxy-D-ribosyltransferase (MNXR1813_i), EC 2.4.2.1, 2.4.2.2, 2.4.2.23, 2.4.2.4
   2'-deoxyuridine + phosphate ⇌ uracil + 2-deoxy-alpha-D-ribose 1-phosphate(2-)  (intracellular)
   Genes: TEH_22940 or TEH_22950 or MetaCyc_GJV6_2341_MONOMER

15. thymidine:phosphate deoxy-alpha-D-ribosyltransferase (MNXR5093_i), EC 2.4.2.2, 2.4.2.4
   thymidine + phosphate ⇌ thymine + 2-deoxy-alpha-D-ribose 1-phosphate(2-)  (intracellular)
   Genes: MetaCyc_GJV6_2341_MONOMER

16. 5-Methylcytosine aminohydrolase (MNXR9867_i), EC 3.5.4.1
   H(+) + H2O + 5-methylcytosine ⇌ NH4(+) + thymine  (intracellular)
   Genes: TEH_05430

17. dCTP aminohydrolase (MNXR1475_i), EC 3.5.4.13, 3.5.4.14
   H(+) + H2O + dCTP(3-) ⇌ NH4(+) + dUTP(3-)  (intracellular)

18. dUTP:uridine 5'-phosphotransferase (MNXR59355_i), EC 2.7.1.48
   2 H(+) + dUDP + UMP(2-) ⇌ uridine + dUTP(3-)  (intracellular)
   Genes: TEH_01730

19. dUTP:cytidine 5'-phosphotransferase (MNXR59360_i), EC 2.7.1.48
   2 H(+) + CMP + dUDP ⇌ cytidine + dUTP(3-)  (intracellular)
   Genes: TEH_01730

20. ATP:cytidine 5'-phosphotransferase (MNXR1376_i), EC 2.7.1.-, 2.7.1.48, 2.7.1.76
   H(+) + CMP + ADP ⇌ ATP + cytidine  (intracellular)
   Genes: TEH_01730

21. UTP:cytidine 5'-phosphotransferase (MNXR59163_i), EC 2.7.1.48
   2 H(+) + UDP + CMP ⇌ UTP (3-) + cytidine  (intracellular)
   Genes: TEH_01730

22. GTP:cytidine 5'-phosphotransferase (MNXR55181_i), EC 2.7.1.-, 2.7.1.48
   H(+) + cytidine + GTP ⇌ H(+) + GDP(2-) + CMP  (intracellular)
   Genes: TEH_01730

23. GTP:uridine 5'-phosphotransferase (MNXR56043_i), EC 2.7.1.48
   H(+) + uridine + GTP ⇌ H(+) + GDP(2-) + UMP(2-)  (intracellular)
   Genes: TEH_01730 or MetaCyc_GJV6_175_MONOMER

24. ATP:uridine 5'-phosphotransferase (MNXR5306_i), EC 2.7.1.48
   H(+) + ADP + UMP(2-) ⇌ uridine + ATP  (intracellular)
   Genes: TEH_01730 or MetaCyc_GJV6_175_MONOMER

25. UTP:uridine 5'-phosphotransferase (MNXR59210_i), EC 2.7.1.48
   2 H(+) + UDP + UMP(2-) ⇌ UTP (3-) + uridine  (intracellular)
   Genes: TEH_01730

26. ITP:uridine 5'-phosphotransferase (MNXR56044_i), EC 2.7.1.48
   2 H(+) + UMP(2-) + IDP ⇌ uridine + ITP(3-)  (intracellular)
   Genes: TEH_01730

27. ITP:cytidine 5'-phosphotransferase (MNXR59209_i), EC 2.7.1.48
   2 H(+) + CMP + IDP ⇌ cytidine + ITP(3-)  (intracellular)
   Genes: TEH_01730

28. dATP:cytidine 5'-phosphotransferase (MNXR59265_i), EC 2.7.1.48
   H(+) + CMP + dADP ⇌ dATP + cytidine  (intracellular)
   Genes: TEH_01730

29. dGTP:cytidine 5'-phosphotransferase (MNXR59318_i), EC 2.7.1.48
   2 H(+) + CMP + dGDP ⇌ cytidine + dGTP(3-)  (intracellular)
   Genes: TEH_01730

30. dTTP:cytidine 5'-phosphotransferase (MNXR59319_i), EC 2.7.1.48
   2 H(+) + dTDP + CMP ⇌ cytidine + dTTP(3-)  (intracellular)
   Genes: TEH_01730

31. dCTP:cytidine 5'-phosphotransferase (MNXR59359_i), EC 2.7.1.48
   2 H(+) + CMP + dCDP ⇌ cytidine + dCTP(3-)  (intracellular)
   Genes: TEH_01730

32. Cytidine:orthophosphate alpha-D-ribosyltransferase (MNXR4547_i), EC 2.4.2.2
   cytidine + phosphate ⇌ alpha-D-ribose 1-phosphate(2-) + cytosine  (intracellular)
   Genes: TEH_23020

33. Cytidine ribohydrolase (MNXR57736_i), EC 3.2.2.1, 3.2.2.3, 3.2.2.8
   H2O + cytidine ⇌ beta-D-ribose + cytosine  (intracellular)
   Genes: TEH_23020

34. Uridine:phosphate alpha-D-ribosyltransferase (MNXR4548_i), EC 2.4.2.2, 2.4.2.3
   uridine + phosphate ⇌ uracil + alpha-D-ribose 1-phosphate(2-)  (intracellular)
   Genes: MetaCyc_GJV6_2341_MONOMER

35. 5,6-Dihydrouracil:NADP+ oxidoreductase (MNXR1810_i), EC 1.3.1.1, 1.3.1.2
   H(+) + uracil + NADPH ⇌ NADP(+) + 5,6-dihydrouracil  (intracellular)
   Genes: MetaCyc_GJV6_644_MONOMER

36. 5,6-Dihydrouracil amidohydrolase (MNXR1580_i), EC 3.5.2.2
   H2O + 5,6-dihydrouracil ⇌ H(+) + N-carbamoyl-beta-alaninate  (intracellular)
   Genes: TEH_06290 or MetaCyc_GJV6_631_MONOMER

37. NADPH:oxidized-thioredoxin oxidoreductase (MNXR5117_i), EC 1.6.4.5, 1.8.1.9
   H(+) + thioredoxin disulfide + NADPH ⇌ thioredoxin + NADP(+)  (intracellular)
   Genes: TEH_02640 or TEH_20580 or MetaCyc_GJV6_266_MONOMER

38. 5,6-Dihydrothymine:NADP+ oxidoreductase (MNXR1811_i), EC 1.3.1.2
   H(+) + thymine + NADPH ⇌ NADP(+) + 5,6-dihydrothymine  (intracellular)

39. 5,6-Dihydrothymine amidohydrolase (MNXR55230_i), EC 3.5.2.2
   H2O + 5,6-dihydrothymine ⇌ H(+) + 3-ureido-isobutyrate  (intracellular)
   Genes: TEH_06290 or MetaCyc_GJV6_631_MONOMER

40. 2'-Deoxyuridine 5'-diphosphate:oxidized-thioredoxin 2'-oxidoreductase (MNXR55892_i), EC 1.17.4.1
   thioredoxin + UDP ⇌ thioredoxin disulfide + H2O + dUDP  (intracellular)
   Genes: TEH_10800 or TEH_10810 or TEH_12520 or MetaCyc_GJV6_1266_MONOMER or MetaCyc_GJV6_1093_MONOMER or MetaCyc_GJV6_1094_MONOMER

41. ATP:dUDP phosphotransferase (MNXR55763_i), EC 2.7.4.6
   H(+) + ATP + dUDP ⇌ dUTP(3-) + ADP  (intracellular)
   Genes: TEH_00470

42. 2'-Deoxyuridine 5'-triphosphate:oxydized-thioredoxin 2'-oxidoreductase (MNXR4651_i), EC 1.17.4.2
   thioredoxin disulfide + H2O + dUTP(3-) ⇌ UTP (3-) + thioredoxin  (intracellular)
   Genes: TEH_07180

43. 2'-Deoxyuridine 5'-triphosphate:oxydized-thioredoxin 2'-oxidoreductase (MNXR4649_i), EC 1.17.4.2
   thioredoxin + CTP(3-) ⇌ thioredoxin disulfide + H2O + dCTP(3-)  (intracellular)
   Genes: TEH_07180

44. dCTP:uridine 5'-phosphotransferase (MNXR59354_i), EC 2.7.1.48
   2 H(+) + dCDP + UMP(2-) ⇌ uridine + dCTP(3-)  (intracellular)
   Genes: TEH_01730

45. ATP:dCDP phosphotransferase (MNXR55764_i), EC 2.7.4.6
   H(+) + ATP + dCDP ⇌ dCTP(3-) + ADP  (intracellular)
   Genes: TEH_00470 or MetaCyc_GJV6_48_MONOMER

46. Deoxycytidine triphosphate:DNA deoxynucleotidyltransferase (DNA-directed) (MNXR14584_i), EC 2.7.7.7
   diphosphate(3-) + DNA ⇌ dCTP(3-) + DNA  (intracellular)
   Genes: TEH_00020 or TEH_07060 or TEH_07110 or TEH_08960 or TEH_11400 or TEH_14460 or TEH_15050 or TEH_19600

47. deoxythymidine triphosphate:DNA deoxynucleotidyltransferase (DNA-directed) (MNXR14585_i), EC 2.7.7.7
   diphosphate(3-) + DNA ⇌ dTTP(3-) + DNA  (intracellular)
   Genes: TEH_00020 or TEH_07060 or TEH_07110 or TEH_08960 or TEH_11400 or TEH_14460 or TEH_15050 or TEH_19600

48. dTTP:uridine 5'-phosphotransferase (MNXR59320_i), EC 2.7.1.48
   2 H(+) + dTDP + UMP(2-) ⇌ uridine + dTTP(3-)  (intracellular)
   Genes: TEH_01730

49. ATP:dTDP phosphotransferase (MNXR55761_i), EC 2.7.4.6
   H(+) + dTDP + ATP ⇌ dTTP(3-) + ADP  (intracellular)
   Genes: TEH_00470 or MetaCyc_GJV6_48_MONOMER

50. dATP:uridine 5'-phosphotransferase (MNXR59266_i), EC 2.7.1.48
   H(+) + dADP + UMP(2-) ⇌ dATP + uridine  (intracellular)
   Genes: TEH_01730

51. dGTP:uridine 5'-phosphotransferase (MNXR59295_i), EC 2.7.1.48
   2 H(+) + dGDP + UMP(2-) ⇌ uridine + dGTP(3-)  (intracellular)
   Genes: TEH_01730

52. 2'-Deoxycytidine diphosphate:oxidized-thioredoxin 2'-oxidoreductase (MNXR55890_i), EC 1.17.4.1
   thioredoxin + CDP ⇌ thioredoxin disulfide + H2O + dCDP  (intracellular)
   Genes: TEH_10800 or TEH_10810 or TEH_12520 or MetaCyc_GJV6_1266_MONOMER

53. ATP:dCMP phosphotransferase (MNXR55188_i), EC 2.7.4.14, 2.7.4.25, 2.7.4.-
   dCDP + ADP ⇌ dCMP(2-) + ATP  (intracellular)
   Genes: TEH_20040 or MetaCyc_GJV6_2025_MONOMER

54. dCDP nucleotidohydrolase (MNXR55753_i), EC 3.6.1.12, 3.6.1.15, 3.6.1.19, 3.6.1.6, 3.6.1.9
   H2O + dCDP ⇌ H(+) + dCMP(2-) + phosphate  (intracellular)
   Genes: TEH_20040

55. UTP:RNA uridylyltransferase (MNXR59158_i), EC 2.7.7.48, 2.7.7.52, 2.7.7.6
   diphosphate(3-) + A 3'-phosphopolynucleotide ⇌ UTP (3-) + A 3'-phosphopolynucleotide  (intracellular)
   Genes: TEH_00600 or TEH_00800 or TEH_00810 or TEH_17800 or TEH_22550

56. polyribonucleotide:phosphate uridylyltransferase (MNXR59153_i), EC 2.7.7.8
   UDP + A 3'-phosphopolynucleotide ⇌ A 3'-phosphopolynucleotide + phosphate  (intracellular)
   Genes: TEH_05600

57. CTP:RNA cytidylyltransferase (DNA-directed) (MNXR59157_i), EC 2.7.7.48, 2.7.7.6
   A 3'-phosphopolynucleotide + CTP(3-) ⇌ diphosphate(3-) + A 3'-phosphopolynucleotide  (intracellular)
   Genes: TEH_00600 or TEH_00800 or TEH_00810 or TEH_17800 or TEH_22550

58. polyribonucleotide:phosphate cytidylyltransferase (MNXR59155_i), EC 2.7.7.8
   CDP + A 3'-phosphopolynucleotide ⇌ A 3'-phosphopolynucleotide + phosphate  (intracellular)
   Genes: TEH_05600

59. ATP:UDP phosphotransferase (MNXR55759_i), EC 2.7.4.6
   H(+) + UDP + ATP ⇌ UTP (3-) + ADP  (intracellular)
   Genes: TEH_00470 or MetaCyc_GJV6_48_MONOMER

60. UTP:L-glutamine amido-ligase (ADP-forming) (MNXR32700_i), EC 6.3.4.2
   2 H(+) + CTP(3-) + ADP + L-glutamate + phosphate ⇌ UTP (3-) + H2O + ATP + L-glutamine zwitterion  (intracellular)
   Genes: TEH_09860 or MetaCyc_GJV6_998_MONOMER

61. hydrogen-carbonate:L-glutamine amido-ligase (ADP-forming, carbamate-phosphorylating) (MNXR33037_i), EC 6.3.5.5
   H2O + 2 ATP + L-glutamine zwitterion + bicarbonate ⇌ 2 H(+) + carbamoyl phosphate(2-) + 2 ADP + L-glutamate + phosphate  (intracellular)
   Genes: TEH_13860 or TEH_13870 or MetaCyc_GJV6_1401_MONOMER or MetaCyc_GJV6_1402_MONOMER

62. carbamoyl-phosphate:L-aspartate carbamoyltransferase (MNXR856_i), EC 2.1.3.2
   H(+) + N-carbamoyl-L-aspartate(2-) + phosphate ⇌ carbamoyl phosphate(2-) + L-aspartate(1-)  (intracellular)
   Genes: TEH_13840 or MetaCyc_GJV6_1399_MONOMER

63. 5,10-Methylenetetrahydrofolate:dUMP C-methyltransferase (MNXR5095_i), EC 2.1.1.45
   (6R)-5,10-methylenetetrahydrofolate + dUMP ⇌ dTMP + dihydrofolate(2-)  (intracellular)
   Genes: TEH_15930 or MetaCyc_GJV6_1609_MONOMER

64. ATP:dTMP phosphotransferase (MNXR55303_i), EC 2.7.4.12, 2.7.4.9
   dTDP + ADP ⇌ dTMP + ATP  (intracellular)
   Genes: TEH_07090 or MetaCyc_GJV6_712_MONOMER

65. ATP:thymidine 5'-phosphotransferase (MNXR5091_i), EC 2.7.1.21
   H(+) + dTMP + ADP ⇌ ATP + thymidine  (intracellular)
   Genes: TEH_01620 or MetaCyc_GJV6_163_MONOMER

66. (S)-dihydroorotate:fumarate oxidoreductase (MNXR9364_i), EC 1.3.98.1
   orotate + succinate(2-) ⇌ (S)-dihydroorotate + fumarate(2-)  (intracellular)
   Genes: TEH_14370 or MetaCyc_GJV6_1452_MONOMER

67. (S)-dihydroorotate amidohydrolase (MNXR1576_i), EC 3.5.2.3
   H2O + (S)-dihydroorotate ⇌ H(+) + N-carbamoyl-L-aspartate(2-)  (intracellular)
   Genes: TEH_13850 or MetaCyc_GJV6_1400_MONOMER

68. (S)-dihydroorotate:quinone oxidoreductase (MNXR59294_i), EC 1.3.5.2
   orotate + a quinol ⇌ a quinone + (S)-dihydroorotate  (intracellular)
   Genes: TEH_14370

69. (S)-dihydroorotate:NAD+ oxidoreductase (MNXR5700_i), EC 1.3.1.14, 1.3.3.2, 1.3.99.11
   H(+) + NADH(2-) + orotate ⇌ (S)-dihydroorotate + NAD(+)  (intracellular)
   Genes: TEH_14370 or MetaCyc_GJV6_1452_MONOMER

70. ATP:CDP phosphotransferase (MNXR55760_i), EC 2.7.4.3, 2.7.4.6
   H(+) + CDP + ATP ⇌ CTP(3-) + ADP  (intracellular)
   Genes: TEH_00470 or MetaCyc_GJV6_48_MONOMER

71. CTP phosphohydrolase (MNXR55788_i), EC 3.1.3.2, 3.1.3.8, 3.1.4.16, 3.1.4.37, 3.6.1.15, 3.6.1.28, 3.6.1.3, 3.6.1.5, 3.6.1.6, 3.6.1.9, 3.6.3.44, 3.6.4.1, 3.6.4.12, 3.6.4.13, 3.6.4.2, 3.6.4.8, 3.6.4.9
   H2O + CTP(3-) ⇌ H(+) + CDP + phosphate  (intracellular)

72. ATP:CMP phosphotransferase (MNXR55182_i), EC 2.7.4.14, 2.7.4.25, 2.7.4.3
   CDP + ADP ⇌ ATP + CMP  (intracellular)
   Genes: TEH_20040 or MetaCyc_GJV6_2025_MONOMER

Genes: TEH_10800, TEH_10810, TEH_12520, MetaCyc_GJV6_1266_MONOMER, MetaCyc_GJV6_1093_MONOMER, MetaCyc_GJV6_1094_MONOMER, TEH_19660, TEH_20040, MetaCyc_GJV6_1987_MONOMER, MetaCyc_GJV6_2025_MONOMER, TEH_13860, TEH_13870, MetaCyc_GJV6_1401_MONOMER, MetaCyc_GJV6_1402_MONOMER, TEH_13840, MetaCyc_GJV6_1399_MONOMER, TEH_13850, MetaCyc_GJV6_1400_MONOMER, TEH_14370, MetaCyc_GJV6_1452_MONOMER, TEH_13890, MetaCyc_GJV6_1404_MONOMER, TEH_05600, TEH_00600, TEH_00800, TEH_00810, TEH_17800, TEH_22550, TEH_00470, MetaCyc_GJV6_48_MONOMER, TEH_09860, MetaCyc_GJV6_998_MONOMER, TEH_01670, TEH_13820, MetaCyc_GJV6_168_MONOMER, MetaCyc_GJV6_1397_MONOMER, TEH_01730, MetaCyc_GJV6_175_MONOMER, TEH_06290, MetaCyc_GJV6_631_MONOMER, TEH_23000, MetaCyc_GJV6_2339_MONOMER, TEH_05430, TEH_23020, TEH_02640, TEH_20580, MetaCyc_GJV6_266_MONOMER, TEH_07180, TEH_00020, TEH_07060, TEH_07110, TEH_08960, TEH_11400, TEH_14460, TEH_15050, TEH_19600, TEH_14480, MetaCyc_GJV6_1463_MONOMER, TEH_00200, MetaCyc_GJV6_21_MONOMER, TEH_07090, TEH_01620, MetaCyc_GJV6_163_MONOMER, TEH_22940, TEH_22950, MetaCyc_GJV6_2341_MONOMER, TEH_15930, MetaCyc_GJV6_1609_MONOMER, MetaCyc_GJV6_712_MONOMER, TEH_13880, MetaCyc_GJV6_1403_MONOMER, MetaCyc_GJV6_644_MONOMER